Ethanolamine, choline, phosphocholine metabolism in Aspergillus
Subsystem of panAsp_v3 (panAsp-GEM), a genome-scale metabolic model of Aspergillus. It holds 6 reactions and 5 genes.

1. Serine decarboxylase, EC 4.1.1.-
   L-serine -> CO2 + ethanolamine  (cytoplasm)

2. Ethanolamine kinase, EC 2.7.1.82
   ATP + ethanolamine -> ADP + ethanolamine phosphate  (cytoplasm)
   Genes: cluster_6974

3. Phosphoethanolamine N-methyltransferase, EC 2.1.1.103
   ethanolamine phosphate + 3 S-adenosyl-L-methionine -> choline phosphate + 3 S-adenosyl-L-homocysteine  (cytoplasm)
   Genes: cluster_442

4. Cholinephosphate cytidylyltransferase, EC 2.7.7.15
   CTP + choline phosphate -> CDP-choline + diphosphate  (cytoplasm)
   Genes: cluster_8684

5. Phosphoethanolamine transferase, EC 2.7.7.14
   CTP + ethanolamine phosphate -> CDP-ethanolamine + diphosphate  (cytoplasm)
   Genes: cluster_9167

6. Choline kinase, EC 2.7.1.32
   ATP + choline -> ADP + choline phosphate  (cytoplasm)
   Genes: cluster_1107